One subsystem of SRR9221975.asm1 (Gibbons-Lab/2021_microbiome_course_data), a genome-scale metabolic model of an organism or community that the file does not name: 3 reactions and 1 gene.
The model file names no subsystems; reactions are grouped by the subsystem or pathway that their identifiers have in BiGG, VMH, KEGG or MetaCyc, so a group may be only a fragment of its pathway.

1. Thiamin phosphatase, EC 3.1.3.2
   H2O + Thiamin monophosphate → Phosphate + Thiamin  (cytosol)
   MetaNetX MNXR138861

2. Thiamine diphosphokinase, EC 2.7.6.2
   ATP + Thiamin → AMP + H+ + Thiamine diphosphate  (cytosol)
   Genes: k79_92_93
   MetaNetX MNXR138867

3. Thiaminase, EC 3.5.99.2
   H2O + Thiamin → 4-Amino-5-hydroxymethyl-2-methylpyrimidine + 4-Methyl-5-(2-hydroxyethyl)-thiazole + H+  (cytosol)
   MetaNetX MNXR138876

Subsystem: Thiamine metabolism